Lahtvee2016 - Automatically generated model for S. cerevisiae - ref2 (BioModels MODEL1511100020): Glycine, serine, and threonine metabolism
Organism: Saccharomyces cerevisiae
18 reactions.

1. Aspartokinase (r0547), EC 2.7.2.4
   ATP + L-aspartate => ADP + 4-phospho-L-aspartate  (cytosol)

2. Aspartate-semialdehyde dehydrogenase (r0546), EC 1.2.1.11
   NADPH + 4-phospho-L-aspartate => NADP(+) + L-aspartate 4-semialdehyde + phosphate  (cytosol)

3. Homoserine dehydrogenase (r0622), EC 1.1.1.3
   NADH + L-aspartate 4-semialdehyde => NAD(+) + L-homoserine  (cytosol)

4. Homoserine kinase (r0623), EC 2.7.1.39
   ATP + L-homoserine => ADP + O-phospho-L-homoserine  (cytosol)

5. Threonine synthase (r0624), EC 4.2.3.1
   O-phospho-L-homoserine + H2O => L-threonine + phosphate  (cytosol)

6. Threonine dehydrogenase (r0616), EC 1.1.1.103
   NAD(+) + L-threonine + H2O => NADH + acetate + glycine  (cytosol)

7. Aminomethyltransferase, mitochondrial (GCV1_2_OLD), EC 2.1.2.10
   tetrahydrofolate + NAD(+) + glycine => 5,10-methylenetetrahydrofolate + NADH + CO2 + NH3  (cytosol)

8. Serine hydroxymethyltransferase, cytosolic (r0150), EC 2.1.2.1
   tetrahydrofolate + L-serine <=> 5,10-methylenetetrahydrofolate + glycine + H2O  (cytosol)

9. Low specificity L-threonine aldolase (GLY1_OLD), EC 4.1.2.5
   acetaldehyde + glycine => L-threonine  (cytosol)

10. Alanine--glyoxylate aminotransferase 1 (YFL030W_OLD), EC 2.6.1.44
   glyoxylate + L-alanine <=> glycine + pyruvate  (cytosol)

11. D-3-phosphoglycerate dehydrogenase 1 (r0618), EC 1.1.1.95
   NAD(+) + 3-phospho-D-glycerate => NADH + 3-phosphonooxypyruvate  (cytosol)

12. Phosphoserine aminotransferase (SER1_1_OLD), EC 2.6.1.52
   3-phosphonooxypyruvate + L-glutamate => O-phosphoserine + 2-oxoglutarate  (cytosol)

13. Phosphoserine phosphatase (SER2_OLD), EC 3.1.3.3
   O-phosphoserine + H2O => L-serine + phosphate  (cytosol)

14. Cystathionine beta-synthase (CYS4_OLD), EC 4.2.1.22
   L-serine + homocysteine => L-cystathionine + H2O  (cytosol)

15. Homoserine dehydrogenase (r0621), EC 1.1.1.3
   NADPH + L-aspartate 4-semialdehyde => NADP(+) + L-homoserine  (cytosol)

16. Threonine dehydratase, mitochondrial (r0633), EC 4.3.1.19
   L-threonine => 2-oxobutanoate + NH3  (mitochondria)

17. Serine hydroxymethyltransferase, mitochondrial (r0149), EC 2.1.2.1
   tetrahydrofolate + L-serine <=> 5,10-methylenetetrahydrofolate + glycine + H2O  (mitochondria)

18. Aminomethyltransferase, mitochondrial (GCV1_1_OLD), EC 2.1.2.10
   tetrahydrofolate [mitochondria] + NAD(+) [mitochondria] + glycine [mitochondria] => 5,10-methylenetetrahydrofolate [mitochondria] + NADH [mitochondria] + CO2 [cytosol] + NH3 [cytosol]